Pathway: Carbon metabolism - Vallitalea pronyensis
KEGG pathway vpy01200
Organism: Vallitalea pronyensis (Prokaryotes > Bacteria > Clostridia > Vallitalea)
Projected from a reference pathway through KEGG orthologs, so not all of it need apply to this organism.
Class: Pathway map

Carbon metabolism is the most basic aspect of life. This map presents an overall view of central carbon metabolism, where the number of carbons is shown for each compound denoted by a circle, excluding a cofactor (CoA, CoM, THF, or THMPT) that is replaced by an asterisk. The map contains carbon utilization pathways of glycolysis (map00010), pentose phosphate pathway (map00030), and citrate cycle (map00020), and six known carbon fixation pathways (map00710 and map00720) as well as some pathways of methane metabolism (map00680). The six carbon fixation pathways are: (1) reductive pentose phosphate cycle (Calvin cycle) in plants and cyanobacteria that perform oxygenic photosynthesis, (2) reductive citrate cycle in photosynthetic green sulfur bacteria and some chemolithoautotrophs, (3) 3-hydroxypropionate bi-cycle in photosynthetic green nonsulfur bacteria, two variants of 4-hydroxybutyrate pathways in Crenarchaeota called (4) hydroxypropionate-hydroxybutyrate cycle and (5) dicarboxylate-hydroxybutyrate cycle, and (6) reductive acetyl-CoA pathway in methanogenic bacteria.

Glycolysis (Embden-Meyerhof pathway), glucose => pyruvate (module M00001, complete in this genome):
1) alpha-D-Glucose => alpha-D-Glucose 6-phosphate. ATP + alpha-D-Glucose <=> ADP + alpha-D-Glucose 6-phosphate (R01786, EC 2.7.1.2). Catalysed by glucokinase: HZI73_23405.
2) alpha-D-Glucose 6-phosphate <=> D-Fructose 6-phosphate (R13199, EC 5.3.1.9). Catalysed by glucose-6-phosphate isomerase: HZI73_01155.
3) D-Fructose 6-phosphate => D-Fructose 1,6-bisphosphate. ATP + D-Fructose 6-phosphate <=> ADP + D-Fructose 1,6-bisphosphate (R00756, EC 2.7.1.11). Catalysed by 6-phosphofructokinase 1: pfkA (HZI73_04100); ATP-dependent phosphofructokinase / diphosphate-dependent phosphofructokinase: HZI73_00325, HZI73_11375.
4) D-Fructose 1,6-bisphosphate <=> Glycerone phosphate + D-Glyceraldehyde 3-phosphate (R01068, EC 4.1.2.13). Catalysed by fructose-bisphosphate aldolase, class II: HZI73_01380, HZI73_06250, fbaA (HZI73_09795), HZI73_17745, HZI73_20630, HZI73_24790.
5) Glycerone phosphate <=> D-Glyceraldehyde 3-phosphate. D-Glyceraldehyde 3-phosphate <=> Glycerone phosphate (R01015, EC 5.3.1.1). Catalysed by triosephosphate isomerase (TIM): HZI73_08155, HZI73_18325.
6) D-Glyceraldehyde 3-phosphate <=> 3-Phospho-D-glyceroyl phosphate. D-Glyceraldehyde 3-phosphate + Orthophosphate + NAD+ <=> 3-Phospho-D-glyceroyl phosphate + NADH + H+ (R01061, EC 1.2.1.12). Catalysed by glyceraldehyde 3-phosphate dehydrogenase (phosphorylating): gap (HZI73_18335).
7) 3-Phospho-D-glyceroyl phosphate <=> 3-Phospho-D-glycerate. ATP + 3-Phospho-D-glycerate <=> ADP + 3-Phospho-D-glyceroyl phosphate (R01512, EC 2.7.2.3). Catalysed by phosphoglycerate kinase: HZI73_18330.
8) 3-Phospho-D-glycerate <=> 2-Phospho-D-glycerate. 2-Phospho-D-glycerate <=> 3-Phospho-D-glycerate (R01518, EC 5.4.2.11, 5.4.2.12). Catalysed by 2,3-bisphosphoglycerate-independent phosphoglycerate mutase: HZI73_18320; 2,3-bisphosphoglycerate-dependent phosphoglycerate mutase: HZI73_00075; 2,3-bisphosphoglycerate-independent phosphoglycerate mutase: HZI73_22760.
9) 2-Phospho-D-glycerate <=> Phosphoenolpyruvate. 2-Phospho-D-glycerate <=> Phosphoenolpyruvate + H2O (R00658, EC 4.2.1.11). Catalysed by enolase 1/2/3: eno (HZI73_18315).
10) Phosphoenolpyruvate => Pyruvate. ATP + Pyruvate <=> ADP + Phosphoenolpyruvate (R00200, EC 2.7.1.40). Catalysed by pyruvate kinase: HZI73_02010, pyk (HZI73_09485).

Pentose phosphate pathway, non-oxidative phase, fructose-6P => ribose-5P (module M00007, complete in this genome):
1) D-Fructose 6-phosphate + D-Glyceraldehyde 3-phosphate <=> D-Erythrose 4-phosphate + D-Xylulose 5-phosphate (R01067, EC 2.2.1.1). Catalysed by transketolase: HZI73_08120, HZI73_08125, HZI73_15895, HZI73_20410, HZI73_20415, tkt (HZI73_22645).
2) D-Erythrose 4-phosphate + D-Fructose 6-phosphate <=> Sedoheptulose 7-phosphate + D-Glyceraldehyde 3-phosphate. Sedoheptulose 7-phosphate + D-Glyceraldehyde 3-phosphate <=> D-Erythrose 4-phosphate + D-Fructose 6-phosphate (R08575, EC 2.2.1.2). Catalysed by transaldolase: fsa (HZI73_10295).
3) Sedoheptulose 7-phosphate + D-Glyceraldehyde 3-phosphate <=> D-Ribose 5-phosphate + D-Xylulose 5-phosphate (R01641, EC 2.2.1.1). Catalysed by transketolase: HZI73_08120, HZI73_08125, HZI73_15895, HZI73_20410, HZI73_20415, tkt.
4) D-Xylulose 5-phosphate <=> D-Ribulose 5-phosphate. D-Ribulose 5-phosphate <=> D-Xylulose 5-phosphate (R01529, EC 5.1.3.1). Catalysed by ribulose-phosphate 3-epimerase: HZI73_08140, HZI73_11785.
5) D-Ribulose 5-phosphate <=> D-Ribose 5-phosphate. D-Ribose 5-phosphate <=> D-Ribulose 5-phosphate (R01056, EC 5.3.1.6). Catalysed by ribose 5-phosphate isomerase A: rpiA (HZI73_12185); ribose 5-phosphate isomerase B: rpiB (HZI73_00685), HZI73_15890.

Glycine cleavage system (module M00621, complete in this genome):
1) Glycine + Lipoylprotein <=> [Protein]-S8-aminomethyldihydrolipoyllysine + CO2 (R03425, EC 1.4.4.2). Catalysed by glycine cleavage system P protein (glycine dehydrogenase) subunit 1: gcvPA (HZI73_12900); glycine cleavage system P protein (glycine dehydrogenase) subunit 2: gcvPB (HZI73_12905).
2) [Protein]-S8-aminomethyldihydrolipoyllysine + Tetrahydrofolate <=> Dihydrolipoylprotein + 5,10-Methylenetetrahydrofolate + Ammonia (R04125, EC 2.1.2.10). Catalysed by glycine cleavage system T protein (aminomethyltransferase): gcvT (HZI73_12890).
3) Dihydrolipoylprotein => Lipoylprotein. Dihydrolipoylprotein + NAD+ <=> Lipoylprotein + NADH + H+ (R03815, EC 1.8.1.4). Catalysed by dihydrolipoyl dehydrogenase: lpdA (HZI73_07550), lpdA (HZI73_12910), HZI73_23290.
4) From the substrate of step 2: Glycine + Tetrahydrofolate => Ammonia + 5,10-Methylenetetrahydrofolate. Glycine + Tetrahydrofolate + NAD+ <=> 5,10-Methylenetetrahydrofolate + Ammonia + CO2 + NADH + H+ (R01221, EC 1.4.1.27). Catalysed by glycine cleavage system P protein (glycine dehydrogenase) subunit 1: gcvPA; glycine cleavage system P protein (glycine dehydrogenase) subunit 2: gcvPB; dihydrolipoyl dehydrogenase: lpdA, HZI73_23290; glycine cleavage system T protein (aminomethyltransferase): gcvT; glycine cleavage system H protein: gcvH (HZI73_12895).

Citrate cycle, first carbon oxidation, oxaloacetate => 2-oxoglutarate (module M00010, complete in this genome):
1) Oxaloacetate + Acetyl-CoA <=> Citrate. Citrate + CoA <=> Acetyl-CoA + H2O + Oxaloacetate (R00351, EC 2.3.3.5). Catalysed by 2-methylcitrate synthase: HZI73_11690.
2) Citrate => Isocitrate. Citrate <=> cis-Aconitate + H2O (R01325, EC 4.2.1.3). Catalysed by aconitate hydratase A / 2-methylisocitrate dehydratase: HZI73_11460. Then: Isocitrate <=> cis-Aconitate + H2O (R01900, EC 4.2.1.3). Catalysed by aconitate hydratase A / 2-methylisocitrate dehydratase: HZI73_11460. Alternatively: Citrate <=> Isocitrate (R01324, EC 4.2.1.3). Catalysed by aconitate hydratase A / 2-methylisocitrate dehydratase: HZI73_11460.
3) Isocitrate <=> 2-Oxoglutarate. Isocitrate + NAD+ <=> 2-Oxoglutarate + CO2 + NADH + H+ (R00709, EC 1.1.1.41). Catalysed by isocitrate dehydrogenase (NAD+): HZI73_11465.

Cysteine biosynthesis, serine => cysteine (module M00021, complete in this genome):
1) L-Serine => O-Acetyl-L-serine. L-Serine + Acetyl-CoA <=> O-Acetyl-L-serine + CoA (R00586, EC 2.3.1.30). Catalysed by serine O-acetyltransferase: cysE (HZI73_10515).
2) O-Acetyl-L-serine + Hydrogen sulfide => L-Cysteine. O-Acetyl-L-serine + Hydrogen sulfide <=> L-Cysteine + Acetate (R00897, EC 2.5.1.47). Catalysed by cysteine synthase: HZI73_14800, cysK (HZI73_18570).

Phosphate acetyltransferase-acetate kinase pathway, acetyl-CoA => acetate (module M00579, complete in this genome):
1) Acetyl-CoA <=> Acetyl phosphate. Acetyl-CoA + Orthophosphate <=> CoA + Acetyl phosphate (R00230, EC 2.3.1.8). Catalysed by phosphate acetyltransferase: pta (HZI73_11850).
2) Acetyl phosphate <=> Acetate. ATP + Acetate <=> ADP + Acetyl phosphate (R00315, EC 2.7.2.1). Catalysed by acetate kinase: HZI73_11855, HZI73_24430.

Citrate cycle (TCA cycle, Krebs cycle) (module M00009, partly present):
1) Acetyl-CoA + Oxaloacetate <=> Citrate. Reaction R00351 (HZI73_11690), as in step 1 of module M00010.
2) Citrate => Isocitrate. Reaction R01325 (HZI73_11460), as in step 2 of module M00010. Then: Reaction R01900 (HZI73_11460), as in step 2 of module M00010. Alternatively: Reaction R01324 (HZI73_11460), as in step 2 of module M00010.
3) Isocitrate <=> 2-Oxoglutarate. Reaction R00709 (HZI73_11465), as in step 3 of module M00010.
4) 2-Oxoglutarate + Enzyme N6-(lipoyl)lysine => [Dihydrolipoyllysine-residue succinyltransferase] S-succinyldihydrolipoyllysine. Reaction R00621 then R03316 or R01700. No gene is listed for this step.
5) [Dihydrolipoyllysine-residue succinyltransferase] S-succinyldihydrolipoyllysine => Succinyl-CoA + Enzyme N6-(dihydrolipoyl)lysine. Reaction R02570. No gene is listed for this step.
6) Enzyme N6-(dihydrolipoyl)lysine => Enzyme N6-(lipoyl)lysine. Enzyme N6-(dihydrolipoyl)lysine + NAD+ <=> Enzyme N6-(lipoyl)lysine + NADH + H+ (R07618, EC 1.8.1.4). Catalysed by dihydrolipoyl dehydrogenase: lpdA, HZI73_23290.
* Alternative to steps 4-5: 2-Oxoglutarate <=> Succinyl-CoA. 2 Reduced ferredoxin + Succinyl-CoA + CO2 + 2 H+ <=> 2 Oxidized ferredoxin + 2-Oxoglutarate + CoA (R01197, EC 1.2.7.11, 1.2.7.3). Catalysed by 2-oxoglutarate/2-oxoacid ferredoxin oxidoreductase subunit alpha: HZI73_20585; 2-oxoglutarate/2-oxoacid ferredoxin oxidoreductase subunit beta: HZI73_20580; 2-oxoglutarate ferredoxin oxidoreductase subunit delta: HZI73_20590; 2-oxoglutarate ferredoxin oxidoreductase subunit gamma: HZI73_20575.
7) Succinyl-CoA <=> Succinate. ATP + Succinate + CoA <=> ADP + Orthophosphate + Succinyl-CoA (R00405, EC 6.2.1.5). Catalysed by succinyl-CoA synthetase alpha subunit: sucD (HZI73_15910); succinyl-CoA synthetase beta subunit: HZI73_15915.
8) Succinate <=> Fumarate. Reaction R02164. No gene is listed for this step.
9) Fumarate <=> (S)-Malate. (S)-Malate <=> Fumarate + H2O (R01082, EC 4.2.1.2). Catalysed by fumarate hydratase subunit alpha: HZI73_01695; fumarate hydratase subunit beta: HZI73_01690.
10) (S)-Malate => Oxaloacetate. Reaction R00342 or R00361. No gene is listed for this step.

Semi-phosphorylative Entner-Doudoroff pathway, gluconate => glycerate-3P (module M00308, partly present):
1) D-Gluconic acid => 2-Dehydro-3-deoxy-D-gluconate. Reaction R01538. No gene is listed for this step.
2) 2-Dehydro-3-deoxy-D-gluconate => 2-Dehydro-3-deoxy-6-phospho-D-gluconate. ATP + 2-Dehydro-3-deoxy-D-gluconate <=> ADP + 2-Dehydro-3-deoxy-6-phospho-D-gluconate (R01541, EC 2.7.1.45). Catalysed by 2-dehydro-3-deoxygluconokinase: HZI73_07925, HZI73_11035.
3) 2-Dehydro-3-deoxy-6-phospho-D-gluconate <=> D-Glyceraldehyde 3-phosphate + Pyruvate (R05605, EC 4.1.2.14). Catalysed by 2-dehydro-3-deoxyphosphogluconate aldolase / (4S)-4-hydroxy-2-oxoglutarate aldolase: HZI73_07920, HZI73_11030, HZI73_24355.
4) D-Glyceraldehyde 3-phosphate <=> 3-Phospho-D-glyceroyl phosphate. Reaction R01061 (gap), as in step 6 of module M00001.
5) 3-Phospho-D-glyceroyl phosphate <=> 3-Phospho-D-glycerate. Reaction R01512 (HZI73_18330), as in step 7 of module M00001.

Serine biosynthesis, glycerate-3P => serine (module M00020, partly present):
1) 3-Phospho-D-glycerate => 3-Phosphonooxypyruvate. 3-Phospho-D-glycerate + NAD+ <=> 3-Phosphonooxypyruvate + NADH + H+ (R01513, EC 1.1.1.95). Catalysed by D-3-phosphoglycerate dehydrogenase / 2-oxoglutarate reductase: HZI73_01365, HZI73_15745, HZI73_17370, HZI73_24590.
2) 3-Phosphonooxypyruvate => O-Phospho-L-serine. O-Phospho-L-serine + 2-Oxoglutarate <=> 3-Phosphonooxypyruvate + L-Glutamate (R04173, EC 2.6.1.52). Catalysed by phosphoserine aminotransferase: serC (HZI73_17375).
3) O-Phospho-L-serine => L-Serine. Reaction R00582. No gene is listed for this step.

Further reactions:
* Acetyl-CoA => Malonyl-CoA. ATP + Acetyl-CoA + HCO3- <=> ADP + Orthophosphate + Malonyl-CoA (R00742, EC 6.4.1.2). Catalysed by acetyl-CoA carboxylase, biotin carboxylase subunit: HZI73_01245; acetyl-CoA carboxylase carboxyl transferase subunit alpha: HZI73_01235; acetyl-CoA carboxylase carboxyl transferase subunit beta: HZI73_01240; acetyl-CoA carboxylase biotin carboxyl carrier protein: accB (HZI73_01255).
* Acetoacetyl-CoA <=> Acetyl-CoA. 2 Acetyl-CoA <=> CoA + Acetoacetyl-CoA (R00238, EC 2.3.1.9). Catalysed by acetyl-CoA C-acetyltransferase: HZI73_02155, HZI73_15720.
* Acetyl-CoA <=> Pyruvate. 2 Reduced ferredoxin + Acetyl-CoA + CO2 + 2 H+ <=> 2 Oxidized ferredoxin + Pyruvate + CoA (R01196, EC 1.2.7.1, 1.2.7.11). Catalysed by pyruvate ferredoxin oxidoreductase alpha subunit: HZI73_02335, porA (HZI73_02760); pyruvate ferredoxin oxidoreductase beta subunit: HZI73_02765; pyruvate ferredoxin oxidoreductase delta subunit: HZI73_02755; pyruvate ferredoxin oxidoreductase gamma subunit: HZI73_02330, HZI73_02750; 2-oxoglutarate/2-oxoacid ferredoxin oxidoreductase subunit alpha: HZI73_20585; 2-oxoglutarate/2-oxoacid ferredoxin oxidoreductase subunit beta: HZI73_20580.
* (R)-3-Hydroxybutanoyl-CoA <=> Crotonoyl-CoA. (R)-3-Hydroxybutanoyl-CoA <=> Crotonoyl-CoA + H2O (R03027, EC 4.2.1.55). Catalysed by 3-hydroxybutyryl-CoA dehydratase: HZI73_19185.
* D-Erythrose 4-phosphate + Glycerone phosphate => Sedoheptulose 1,7-bisphosphate. Sedoheptulose 1,7-bisphosphate <=> Glycerone phosphate + D-Erythrose 4-phosphate (R01829, EC 4.1.2.13). Catalysed by fructose-bisphosphate aldolase, class II: HZI73_01380, HZI73_06250, fbaA, HZI73_17745, HZI73_20630, HZI73_24790.
* Pyruvate => Phosphoenolpyruvate. ATP + Pyruvate + Orthophosphate <=> AMP + Phosphoenolpyruvate + Diphosphate (R00206, EC 2.7.9.1). Catalysed by pyruvate, orthophosphate dikinase: HZI73_11185.
* Glyoxylate + L-Glutamate => 2-Oxoglutarate + Glycine. Glycine + 2-Oxoglutarate <=> Glyoxylate + L-Glutamate (R00372, EC 2.6.1.44). Catalysed by alanine-glyoxylate transaminase / (R)-3-amino-2-methylpropionate-pyruvate transaminase: HZI73_11325.
* Glyoxylate => Glycine. L-Alanine + Glyoxylate <=> Pyruvate + Glycine (R00369, EC 2.6.1.44). Catalysed by alanine-glyoxylate transaminase / (R)-3-amino-2-methylpropionate-pyruvate transaminase: HZI73_11325.
* Glycine => L-Serine. 5,10-Methylenetetrahydrofolate + Glycine + H2O <=> Tetrahydrofolate + L-Serine (R00945, EC 2.1.2.1). Catalysed by glycine hydroxymethyltransferase: HZI73_15465.
* (S)-Malate <=> Pyruvate. (S)-Malate + NAD+ <=> Pyruvate + CO2 + NADH + H+ (R00214, EC 1.1.1.38). Catalysed by malate dehydrogenase (oxaloacetate-decarboxylating): HZI73_05385.
* Formate + Tetrahydrofolate => 10-Formyltetrahydrofolate. Tetrahydrofolate + Formate + ATP <=> ADP + Orthophosphate + 10-Formyltetrahydrofolate (R00943, EC 6.3.4.3). Catalysed by formate--tetrahydrofolate ligase: HZI73_12410.
* 10-Formyltetrahydrofolate => 5,10-Methenyltetrahydrofolate. 5,10-Methenyltetrahydrofolate + H2O <=> 10-Formyltetrahydrofolate + H+ (R01655, EC 3.5.4.9). Catalysed by methylenetetrahydrofolate dehydrogenase (NADP+) / methenyltetrahydrofolate cyclohydrolase: folD (HZI73_12415); methenyltetrahydrofolate cyclohydrolase: HZI73_17925.
* 5,10-Methenyltetrahydrofolate => 5,10-Methylenetetrahydrofolate. 5,10-Methylenetetrahydrofolate + NADP+ <=> 5,10-Methenyltetrahydrofolate + NADPH (R01220, EC 1.5.1.5). Catalysed by methylenetetrahydrofolate dehydrogenase (NADP+) / methenyltetrahydrofolate cyclohydrolase: folD.
* Propanoyl-CoA => Propenoyl-CoA. Electron-transferring flavoprotein + Propanoyl-CoA <=> Reduced electron-transferring flavoprotein + Propenoyl-CoA (R04432, EC 1.3.8.1). Catalysed by butyryl-CoA dehydrogenase: HZI73_19180, HZI73_19260, HZI73_19275.
* Methylamine => 2-(Methylthio)ethanesulfonate. Methylamine + Coenzyme M <=> Ammonia + 2-(Methylthio)ethanesulfonate (R09998, EC 2.1.1.248). Catalysed by methylamine---corrinoid protein Co-methyltransferase: HZI73_14240.
* Oxaloacetate => Phosphoenolpyruvate. ATP + Oxaloacetate <=> ADP + Phosphoenolpyruvate + CO2 (R00341, EC 4.1.1.49). Catalysed by phosphoenolpyruvate carboxykinase (ATP): HZI73_01510.
* Methanol => 2-(Methylthio)ethanesulfonate. Methanol + Coenzyme M <=> 2-(Methylthio)ethanesulfonate + H2O (R09098, EC 2.1.1.90). Catalysed by methanol---5-hydroxybenzimidazolylcobamide Co-methyltransferase: HZI73_06080.
* D-Ribose 5-phosphate <=> 5-Phospho-alpha-D-ribose 1-diphosphate. ATP + D-Ribose 5-phosphate <=> AMP + 5-Phospho-alpha-D-ribose 1-diphosphate (R01049, EC 2.7.6.1). Catalysed by ribose-phosphate pyrophosphokinase: HZI73_00240, HZI73_15280.
* L-Glutamate => L-threo-3-Methylaspartate. L-threo-3-Methylaspartate <=> L-Glutamate (R00262, EC 5.4.99.1). Catalysed by methylaspartate mutase sigma subunit: HZI73_09935; methylaspartate mutase epsilon subunit: HZI73_09945.
* L-threo-3-Methylaspartate => Mesaconate. L-threo-3-Methylaspartate <=> Mesaconate + Ammonia (R03696, EC 4.3.1.2). Catalysed by methylaspartate ammonia-lyase: HZI73_09950.
* (Z)-But-2-ene-1,2,3-tricarboxylate <=> (2S,3R)-3-Hydroxybutane-1,2,3-tricarboxylate. (2S,3R)-3-Hydroxybutane-1,2,3-tricarboxylate <=> (Z)-But-2-ene-1,2,3-tricarboxylate + H2O (R04425, EC 4.2.1.99). Catalysed by aconitate hydratase A / 2-methylisocitrate dehydratase: HZI73_11460.
* Pyruvate => Acetyl-CoA. Pyruvate + CoA + NAD+ <=> Acetyl-CoA + CO2 + NADH + H+ (R00209, EC 1.2.1.104). Catalysed by dihydrolipoyl dehydrogenase: lpdA, HZI73_23290.
* Butanoyl-CoA => Crotonoyl-CoA. Butanoyl-CoA + FAD <=> FADH2 + Crotonoyl-CoA (R01175, EC 1.3.8.1). Catalysed by butyryl-CoA dehydrogenase: HZI73_19180, HZI73_19260, HZI73_19275.
* (S)-3-Hydroxybutanoyl-CoA <=> Acetoacetyl-CoA. (S)-3-Hydroxybutanoyl-CoA + NADP+ <=> Acetoacetyl-CoA + NADPH + H+ (R01976, EC 1.1.1.157). Catalysed by 3-hydroxybutyryl-CoA dehydrogenase: HZI73_06125.
* D-Glyceraldehyde 3-phosphate => 3-Phospho-D-glycerate. D-Glyceraldehyde 3-phosphate + NADP+ + H2O <=> 3-Phospho-D-glycerate + NADPH + H+ (R01058, EC 1.2.1.9). Catalysed by glyceraldehyde-3-phosphate dehydrogenase (NADP+): HZI73_10330.
* 2-Oxoglutarate => Succinyl-CoA. 2-Oxoglutarate + CoA + NAD+ <=> Succinyl-CoA + CO2 + NADH + H+ (R08549, EC 1.2.1.105). Catalysed by dihydrolipoyl dehydrogenase: lpdA, HZI73_23290.
* alpha-D-Glucose 6-phosphate <=> beta-D-Fructose 6-phosphate (R02740, EC 5.3.1.9). Catalysed by glucose-6-phosphate isomerase: HZI73_01155.
* L-Serine => Ammonia + Pyruvate. L-Serine <=> Pyruvate + Ammonia (R00220, EC 4.3.1.17, 4.3.1.19). Catalysed by L-serine dehydratase: sdaAA (HZI73_01555), sdaAB (HZI73_01560); threonine dehydratase: HZI73_25415.
* Ammonia => Carbamoyl phosphate. ATP + Ammonia + HCO3- <=> ADP + Carbamoyl phosphate + H2O (R00150, EC 2.7.2.2). Catalysed by carbamate kinase: arcC (HZI73_07775), arcC (HZI73_14820).

Modules complete in this genome:
* Cysteine biosynthesis, serine => cysteine (M00021)
* Citrate cycle, first carbon oxidation, oxaloacetate => 2-oxoglutarate (M00010)
* Glycolysis, core module involving three-carbon compounds (M00002)
* PRPP biosynthesis, ribose-5P => PRPP (M00005)
* Glycolysis (Embden-Meyerhof pathway), glucose => pyruvate (M00001)
* Pentose phosphate pathway, non-oxidative phase, fructose-6P => ribose-5P (M00007)
* Glycine cleavage system (M00621)
* Phosphate acetyltransferase-acetate kinase pathway, acetyl-CoA => acetate (M00579)
* Pyruvate oxidation, pyruvate => acetyl-CoA (M00307)
